One subsystem of 1496.5991.PATRIC.KEGGprot.bhi (csbl/cdifficile_diet_interactions), a genome-scale metabolic model of an organism or community that the file does not name: 15 reactions and 23 genes.
The model file names no subsystems; reactions are grouped by the subsystem or pathway that their identifiers have in BiGG, VMH, KEGG or MetaCyc, so a group may be only a fragment of its pathway.
The model names genes by KEGG entries, such as bbay:A4V04_08065. These are probably homologs, not this organism's own genes.

1. L-Arogenate hydro-lyase (decarboxylating), EC 4.2.1.51, 4.2.1.91
   Pretyrosine + H+ => CO2 + L-Phenylalanine + H2O  (cytosol)
   Genes: bbay:A4V04_08065 or lne:FZC33_18180 or fva:FV113G1_16900 or alq:C7Y71_000395 or cdf:CD630_18360 or ful:C4N20_13790

2. Shikimate 5-Dehydrogenase, EC 1.1.1.25, 1.1.1.282
   Shikimate + NADP <=> NADPH + H+ + 3-Dehydroshikimate  (cytosol)
   Genes: cdf:CD630_27080 or fpla:A4U99_01790 or cdf:CD630_18370 or ptp:RCA23_c30470

3. 3-DEHYDROQUINATE-DEHYDRATASE-RXN, EC 4.2.1.10
   5-Dehydroquinate <=> 3-Dehydroshikimate + H2O  (cytosol)
   Genes: cdf:CD630_22170

4. Dahpsyn-Rxn.N, EC 2.5.1.54, 4.1.2.15
   H2O + Phosphoenolpyruvate + D-Erythrose4-phosphate => DAHP + Phosphate  (cytosol)
   Genes: cdf:CD630_14530 or cdf:CD630_18320

5. 3-Dehydroquinate-Synthase-Rxn.D, EC 4.2.3.4
   DAHP => Phosphate + 5-Dehydroquinate  (cytosol)
   Genes: cdf:CD630_18330

6. ATP:shikimate 3-phosphotransferase, EC 2.7.1.71
   ATP + Shikimate <=> ADP + H+ + 3-phosphoshikimate  (cytosol)
   Genes: cdf:CD630_18380

7. 3-Phosphoshikimate 1-Carboxyvinyltransferase, EC 2.5.1.19
   3-phosphoshikimate + Phosphoenolpyruvate => 5-O--1-Carboxyvinyl-3-phosphoshikimate + Phosphate  (cytosol)
   Genes: cdf:CD630_18340

8. Chorismate Synthase, EC 4.2.3.5
   5-O--1-Carboxyvinyl-3-phosphoshikimate => Phosphate + Chorismate  (cytosol)
   Genes: cdf:CD630_18350

9. ANS, EC 4.1.3.27
   Chorismate + L-Glutamine => Anthranilate + Pyruvate + L-Glutamate + H+  (cytosol)
   Genes: sen:SACE_5354 or bba:Bd0234

10. ANPRT, EC 2.4.2.18
   Anthranilate + PRPP => N-5-phosphoribosyl-anthranilate + PPi + H+  (cytosol)
   Genes: daa:AKL17_1428

11. Chorismate Pyruvate-Lyase (Amino-Accepting; Anthranilate-Forming), EC 4.1.3.27
   NH3 + Chorismate => H2O + Pyruvate + H+ + Anthranilate  (cytosol)
   Genes: sen:SACE_5354 or bba:Bd0234

12. Chorismate Mutase, EC 5.4.99.5
   Chorismate => Prephenate  (cytosol)
   Genes: cdf:CD630_18360

13. Prephenate Dehydratase, EC 4.2.1.51, 4.2.1.91
   Prephenate + H+ => Phenylpyruvate + H2O + CO2  (cytosol)
   Genes: bbay:A4V04_08065 or lne:FZC33_18180 or fva:FV113G1_16900 or alq:C7Y71_000395 or cdf:CD630_18360 or ful:C4N20_13790

14. L-arogenate:2-oxoglutarate aminotransferase, EC 2.6.1.57, 2.6.1.78
   Oxaloacetate + Pretyrosine <=> L-Aspartate + Prephenate  (cytosol)
   Genes: mdv:C5Q96_00430 or cdf:CD630_23820

15. Prephenate Dehydrogenase, EC 1.3.1.12
   NAD + Prephenate => NADH + CO2 + p-hydroxyphenylpyruvate  (cytosol)
   Genes: cdf:CD630_18390

Genes: bbay:A4V04_08065, lne:FZC33_18180, fva:FV113G1_16900, alq:C7Y71_000395, cdf:CD630_18360, ful:C4N20_13790, cdf:CD630_22170, sen:SACE_5354, bba:Bd0234, cdf:CD630_27080, fpla:A4U99_01790, cdf:CD630_18370, ptp:RCA23_c30470, cdf:CD630_14530, cdf:CD630_18320, cdf:CD630_18330, cdf:CD630_18340, cdf:CD630_18380, mdv:C5Q96_00430, cdf:CD630_23820, daa:AKL17_1428, cdf:CD630_18350, cdf:CD630_18390

Subsystem: Phenylalanine, tyrosine and tryptophan biosynthesis